Brevundimonas-naejangsanensis (paromita98/RECONSTRUCTION-OF-GENOME-SCALE-METABOLIC-MODEL): beta-alanine degradation II
Organism: Brevundimonas naejangsanensis
5 reactions and 3 genes.

1. 3-Oxopropanoate:NAD+ oxidoreductase (decarboxylating, CoA-acetylating) (rxn00501_c0), EC 1.2.1.18
   NAD + CoA + 3-Oxopropanoate => CO2 + NADH + Acetyl-CoA  (cytosol)
   Genes: NZ_CP032707_1_1326563_1327969 or NZ_CP032707_1_153547_152096
   KEGG R00705; MetaNetX MNXR101665

2. 3-Oxopropanoate:NADP+ oxidoreductase (decarboxylating, CoA-acetylating) (rxn00502_c0), EC 1.2.1.18
   NADP + CoA + 3-Oxopropanoate => CO2 + NADPH + Acetyl-CoA  (cytosol)
   Genes: NZ_CP032707_1_1326563_1327969 or NZ_CP032707_1_153547_152096
   KEGG R00706; MetaNetX MNXR106650

3. 3-oxopropanoate:NADP+ oxidoreductase (CoA-malonylating) (rxn00532_c0), EC 1.2.1.18
   NADP + CoA + 3-Oxopropanoate <=> H+ + NADPH + Malonyl-CoA  (cytosol)
   Genes: NZ_CP032707_1_1326563_1327969 or NZ_CP032707_1_153547_152096
   KEGG R00740; MetaNetX MNXR106663

4. L-Alanine:3-oxopropanoate aminotransferase (rxn00656_c0), EC 2.6.1.18
   L-Alanine + 3-Oxopropanoate <=> Pyruvate + beta-Alanine  (cytosol)
   Genes: NZ_CP032707_1_2021888_2020602
   KEGG R00907; MetaNetX MNXR95865

5. L-Alanine:3-oxopropanoate aminotransferase (rxn02925_c0), EC 2.6.1.18
   L-Alanine + 3-Oxo-2-methylpropanoate <=> Pyruvate + L-3-Amino-isobutyrate  (cytosol)
   Genes: NZ_CP032707_1_2021888_2020602

Genes: NZ_CP032707_1_1326563_1327969, NZ_CP032707_1_153547_152096, NZ_CP032707_1_2021888_2020602